One subsystem of 1196184.3 (emmamglass/PATHGENN), a genome-scale metabolic model of Listeria monocytogenes serotype 1/2a str. 08-6997: 3 reactions and 2 genes.
The model file names no subsystems; reactions are grouped by the subsystem or pathway that their identifiers have in BiGG, VMH, KEGG or MetaCyc, so a group may be only a fragment of its pathway.
The model names genes by KEGG entries, such as llu:AKJ09_01258. These are probably homologs, not this organism's own genes.

1. Dienelactone Hydrolase, EC 3.1.1.45
   2-Chloro-5-methyl-cis-dienelactone + H2O ⇌ 2-Chloro-5-methylmaleylacetate + H+  (cytosol)
   Genes: llu:AKJ09_01258 or chiz:HQ393_15120

2. Dienelactone Hydrolase, EC 3.1.1.45
   3-Chloro-2-methylmaleylacetate + H+ → 3-Chloro-2-methyldienelactone + H2O  (cytosol)
   Genes: llu:AKJ09_01258 or chiz:HQ393_15120

3. 4-hydroxybenzaldehyde:NAD+ oxidoreductase, EC 1.2.1.28, 1.2.1.64
   p-Hydroxybenzaldehyde + H2O + NAD → NADH + 2 H+ + 4-Hydroxybenzoate  (cytosol)

Genes: llu:AKJ09_01258, chiz:HQ393_15120

Subsystem: Toluene degradation